Transport, periplasmatic in Escherichia coli H489 (part 2 of 6)
Subsystem of AGORA2 Escherichia coli H489, a genome-scale metabolic model of Escherichia coli H489, version 2.01. It holds 1138 reactions.

177. L-alanyl-L-glutamate diffusion extracellular to periplasm (ALAGLUtex)
   L-alanyl-L-glutamate [extracellular space] <=> L-alanyl-L-glutamate [periplasm]

178. L-alanyl-L-glutamate transport via ABC system, periplasmatic (ALAGLUabcpp)
   L-alanyl-L-glutamate [periplasm] + ATP [cytosol] + Water [cytosol] => ADP [cytosol] + L-alanyl-L-glutamate [cytosol] + proton [cytosol] + hydrogenphosphate [cytosol]

179. L-alanylglycine diffusion extracellular to periplasm (ALAGLYtex)
   L-alanylglycine [extracellular space] <=> L-alanylglycine [periplasm]

180. L-alanylglycine transport via ABC system, periplasmatic (ALAGLYabcpp)
   L-alanylglycine [periplasm] + ATP [cytosol] + Water [cytosol] => ADP [cytosol] + L-alanylglycine [cytosol] + proton [cytosol] + hydrogenphosphate [cytosol]

181. L-alanyl-L-histidine diffusion extracellular to periplasm (ALAHIStex)
   L-alanyl-L-histidine [extracellular space] <=> L-alanyl-L-histidine [periplasm]

182. L-alanyl-L-histidine transport via ABC system, periplasmatic (ALAHISabcpp)
   L-alanyl-L-histidine [periplasm] + ATP [cytosol] + Water [cytosol] => ADP [cytosol] + L-alanyl-L-histidine [cytosol] + proton [cytosol] + hydrogenphosphate [cytosol]

183. L-alanyl-L-leucine diffusion extracellular to periplasm (ALALEUtex)
   L-alanyl-L-leucine [extracellular space] <=> L-alanyl-L-leucine [periplasm]

184. L-alanyl-L-leucine transport via ABC system, periplasmatic (ALALEUabcpp)
   L-alanyl-L-leucine [periplasm] + ATP [cytosol] + Water [cytosol] => ADP [cytosol] + L-alanyl-L-leucine [cytosol] + proton [cytosol] + hydrogenphosphate [cytosol]

185. L-alanyl-L-threonine diffusion extracellular to periplasm (ALATHRtex)
   L-alanyl-L-threonine [extracellular space] <=> L-alanyl-L-threonine [periplasm]

186. L-alanyl-L-threonine transport via ABC system, periplasmatic (ALATHRabcpp)
   L-alanyl-L-threonine [periplasm] + ATP [cytosol] + Water [cytosol] => ADP [cytosol] + L-alanyl-L-threonine [cytosol] + proton [cytosol] + hydrogenphosphate [cytosol]

187. D-alanine diffusion extracellular to periplasm (ALA_Dtex)
   D-alanine [extracellular space] <=> D-alanine [periplasm]

188. D-Alanine Transport via Proton Symport, periplasmatic (DALAt2rpp)
   D-alanine [periplasm] + proton [periplasm] <=> D-alanine [cytosol] + proton [cytosol]

189. L-alanine diffusion extracellular to periplasm (ALA_Ltex)
   L-alanine [extracellular space] <=> L-alanine [periplasm]

190. Transport of Alanine via Pat4, periplasmatic (ALAPAT4tepp)
   L-alanine [periplasm] <=> L-alanine [cytosol]

191. L-alanine transport in via proton symport, periplasmatic (ALAt2pp)
   L-alanine [periplasm] + proton [periplasm] => L-alanine [cytosol] + proton [cytosol]

192. Allantoin diffusion extracellular to periplasm (ALLTNtex)
   Allantoin [extracellular space] <=> Allantoin [periplasm]

193. Allatoin transport in via proton symport, periplasmatic (ALLTNt2rpp)
   Allantoin [periplasm] + proton [periplasm] <=> Allantoin [cytosol] + proton [cytosol]

194. 4-Hydroxyalprazolam Glucuronide diffusion extracellular to periplasm (ALPZ_4OH_GLCtex)
   4-Hydroxyalprazolam Glucuronide [extracellular space] <=> 4-Hydroxyalprazolam Glucuronide [periplasm]

195. Glucuronate transport in via proton symport 4-Hydroxyalprazolam Glucuronide, periplasmatic (ALPZ_4OH_GLCt2pp)
   4-Hydroxyalprazolam Glucuronide [periplasm] + proton [periplasm] => 4-Hydroxyalprazolam Glucuronide [cytosol] + proton [cytosol]

196. beta-glucuronidase reaction product export 4-Hydroxyalprazolam, periplasmatic (ALPZ_4OHtepp)
   4-Hydroxyalprazolam [cytosol] => 4-Hydroxyalprazolam [periplasm]

197. 4-Hydroxyalprazolam diffusion extracellular to periplasm (ALPZ_4OHtex)
   4-Hydroxyalprazolam [extracellular space] <=> 4-Hydroxyalprazolam [periplasm]

198. Alpha-Hydroxyalprazolam Glucuronide diffusion extracellular to periplasm (ALPZ_AOH_GLCtex)
   Alpha-Hydroxyalprazolam Glucuronide [extracellular space] <=> Alpha-Hydroxyalprazolam Glucuronide [periplasm]

199. Glucuronate transport in via proton symport Alpha-Hydroxyalprazolam Glucuronide, periplasmatic (ALPZ_AOH_GLCt2pp)
   Alpha-Hydroxyalprazolam Glucuronide [periplasm] + proton [periplasm] => Alpha-Hydroxyalprazolam Glucuronide [cytosol] + proton [cytosol]

200. beta-glucuronidase reaction product export Alpha-Hydroxyalprazolam, periplasmatic (ALPZ_AOHtepp)
   Alpha-Hydroxyalprazolam [cytosol] => Alpha-Hydroxyalprazolam [periplasm]

201. Alpha-Hydroxyalprazolam diffusion extracellular to periplasm (ALPZ_AOHtex)
   Alpha-Hydroxyalprazolam [extracellular space] <=> Alpha-Hydroxyalprazolam [periplasm]

202. Desmethylalfentanil Glucuronide (AM14 Glucuronide) diffusion extracellular to periplasm (AM14_GLCtex)
   Desmethylalfentanil Glucuronide (AM14 Glucuronide) [extracellular space] <=> Desmethylalfentanil Glucuronide (AM14 Glucuronide) [periplasm]

203. Glucuronate transport in via proton symport Desmethylalfentanil Glucuronide (AM14 Glucuronide), periplasmatic (AM14_GLCt2pp)
   Desmethylalfentanil Glucuronide (AM14 Glucuronide) [periplasm] + proton [periplasm] => Desmethylalfentanil Glucuronide (AM14 Glucuronide) [cytosol] + proton [cytosol]

204. beta-glucuronidase reaction product export Desmethylalfentanil (AM14), periplasmatic (AM14tepp)
   Desmethylalfentanil (AM14) [cytosol] => Desmethylalfentanil (AM14) [periplasm]

205. Desmethylalfentanil (AM14) diffusion extracellular to periplasm (AM14tex)
   Desmethylalfentanil (AM14) [extracellular space] <=> Desmethylalfentanil (AM14) [periplasm]

206. beta-glucuronidase reaction product export AM1c (cyclosporine), periplasmatic (AM1CCStepp)
   AM1c (cyclosporine) [cytosol] => AM1c (cyclosporine) [periplasm]

207. AM1c (cyclosporine) diffusion extracellular to periplasm (AM1CCStex)
   AM1c (cyclosporine) [extracellular space] <=> AM1c (cyclosporine) [periplasm]

208. AM1c-glucuronide (cyclosporine) diffusion extracellular to periplasm (AM1CGLCtex)
   AM1c-glucuronide (cyclosporine) [extracellular space] <=> AM1c-glucuronide (cyclosporine) [periplasm]

209. Glucuronate transport in via proton symport AM1c-glucuronide (cyclosporine), periplasmatic (AM1CGLCt2pp)
   AM1c-glucuronide (cyclosporine) [periplasm] + proton [periplasm] => AM1c-glucuronide (cyclosporine) [cytosol] + proton [cytosol]

210. N-(4-Hydroxyphenyl)Propanamide Glucuronide (AM5 Glucuronide) diffusion extracellular to periplasm (AM5_GLCtex)
   N-(4-Hydroxyphenyl)Propanamide Glucuronide (AM5 Glucuronide) [extracellular space] <=> N-(4-Hydroxyphenyl)Propanamide Glucuronide (AM5 Glucuronide) [periplasm]

211. Glucuronate transport in via proton symport N-(4-Hydroxyphenyl)Propanamide Glucuronide (AM5 Glucuronide), periplasmatic (AM5_GLCt2pp)
   N-(4-Hydroxyphenyl)Propanamide Glucuronide (AM5 Glucuronide) [periplasm] + proton [periplasm] => N-(4-Hydroxyphenyl)Propanamide Glucuronide (AM5 Glucuronide) [cytosol] + proton [cytosol]

212. beta-glucuronidase reaction product export N-(4-Hydroxyphenyl)Propanamide (AM5), periplasmatic (AM5tepp)
   N-(4-Hydroxyphenyl)Propanamide (AM5) [cytosol] => N-(4-Hydroxyphenyl)Propanamide (AM5) [periplasm]

213. N-(4-Hydroxyphenyl)Propanamide (AM5) diffusion extracellular to periplasm (AM5tex)
   N-(4-Hydroxyphenyl)Propanamide (AM5) [extracellular space] <=> N-(4-Hydroxyphenyl)Propanamide (AM5) [periplasm]

214. Desmethylnoralfentanil Glucuronide (AM6 Glucuronide) diffusion extracellular to periplasm (AM6_GLCtex)
   Desmethylnoralfentanil Glucuronide (AM6 Glucuronide) [extracellular space] <=> Desmethylnoralfentanil Glucuronide (AM6 Glucuronide) [periplasm]

215. Glucuronate transport in via proton symport Desmethylnoralfentanil Glucuronide (AM6 Glucuronide), periplasmatic (AM6_GLCt2pp)
   Desmethylnoralfentanil Glucuronide (AM6 Glucuronide) [periplasm] + proton [periplasm] => Desmethylnoralfentanil Glucuronide (AM6 Glucuronide) [cytosol] + proton [cytosol]

216. beta-glucuronidase reaction product export Desmethylnoralfentanil (AM6), periplasmatic (AM6tepp)
   Desmethylnoralfentanil (AM6) [cytosol] => Desmethylnoralfentanil (AM6) [periplasm]

217. Desmethylnoralfentanil (AM6) diffusion extracellular to periplasm (AM6tex)
   Desmethylnoralfentanil (AM6) [extracellular space] <=> Desmethylnoralfentanil (AM6) [periplasm]

218. Carboxylamiodarone Glucuronide (M19) diffusion extracellular to periplasm (AMIO_C_GLCtex)
   Carboxylamiodarone Glucuronide (M19) [extracellular space] <=> Carboxylamiodarone Glucuronide (M19) [periplasm]

219. Glucuronate transport in via proton symport Carboxylamiodarone Glucuronide (M19), periplasmatic (AMIO_C_GLCt2pp)
   Carboxylamiodarone Glucuronide (M19) [periplasm] + proton [periplasm] => Carboxylamiodarone Glucuronide (M19) [cytosol] + proton [cytosol]

220. beta-glucuronidase reaction product export Carboxylamiodarone (M12), periplasmatic (AMIO_Ctepp)
   Carboxylamiodarone (M12) [cytosol] => Carboxylamiodarone (M12) [periplasm]

221. Carboxylamiodarone (M12) diffusion extracellular to periplasm (AMIO_Ctex)
   Carboxylamiodarone (M12) [extracellular space] <=> Carboxylamiodarone (M12) [periplasm]

222. Amiodarone Glucuronide (M16) diffusion extracellular to periplasm (AMIO_GLCtex)
   Amiodarone Glucuronide (M16) [extracellular space] <=> Amiodarone Glucuronide (M16) [periplasm]

223. Glucuronate transport in via proton symport Amiodarone Glucuronide (M16), periplasmatic (AMIO_GLCt2pp)
   Amiodarone Glucuronide (M16) [periplasm] + proton [periplasm] => Amiodarone Glucuronide (M16) [cytosol] + proton [cytosol]

224. beta-glucuronidase reaction product export Amiodarone, periplasmatic (AMIOtepp)
   Amiodarone [cytosol] => Amiodarone [periplasm]

225. Amiodarone diffusion extracellular to periplasm (AMIOtex)
   Amiodarone [extracellular space] <=> Amiodarone [periplasm]

226. Amantadine M6 Glucuronide diffusion extracellular to periplasm (AMNTD_M6_GLCtex)
   Amantadine M6 Glucuronide [extracellular space] <=> Amantadine M6 Glucuronide [periplasm]

227. Glucuronate transport in via proton symport Amantadine M6 Glucuronide, periplasmatic (AMNTD_M6_GLCt2pp)
   Amantadine M6 Glucuronide [periplasm] + proton [periplasm] => Amantadine M6 Glucuronide [cytosol] + proton [cytosol]

228. beta-glucuronidase reaction product export Oxidation Product Of M3 M6, periplasmatic (AMNTD_M6tepp)
   Oxidation Product Of M3 M6 [cytosol] => Oxidation Product Of M3 M6 [periplasm]

229. Oxidation Product Of M3 M6 diffusion extracellular to periplasm (AMNTD_M6tex)
   Oxidation Product Of M3 M6 [extracellular space] <=> Oxidation Product Of M3 M6 [periplasm]

230. 4-Aminobenzoylglycine Glucuronide diffusion extracellular to periplasm (AMN_B_GLY_GLCtex)
   4-Aminobenzoylglycine Glucuronide [extracellular space] <=> 4-Aminobenzoylglycine Glucuronide [periplasm]

231. Glucuronate transport in via proton symport 4-Aminobenzoylglycine Glucuronide, periplasmatic (AMN_B_GLY_GLCt2pp)
   4-Aminobenzoylglycine Glucuronide [periplasm] + proton [periplasm] => 4-Aminobenzoylglycine Glucuronide [cytosol] + proton [cytosol]

232. beta-glucuronidase reaction product export 4-Aminobenzoylglycine, periplasmatic (AMN_B_GLYtepp)
   4-Aminobenzoylglycine [cytosol] => 4-Aminobenzoylglycine [periplasm]

233. 4-Aminobenzoylglycine diffusion extracellular to periplasm (AMN_B_GLYtex)
   4-Aminobenzoylglycine [extracellular space] <=> 4-Aminobenzoylglycine [periplasm]

234. 7-Amino Nitrozepam diffusion extracellular to periplasm (ANZPtex)
   7-Amino Nitrozepam [extracellular space] <=> 7-Amino Nitrozepam [periplasm]

235. L-arabinose diffusion extracellular to periplasm (ARAB_Ltex)
   L-arabinose [extracellular space] <=> L-arabinose [periplasm]

236. L-arabinose transport via ABC system, periplasmatic (ARBabcpp), EC 3.6.3.17
   L-arabinose [periplasm] + ATP [cytosol] + Water [cytosol] => ADP [cytosol] + L-arabinose [cytosol] + proton [cytosol] + hydrogenphosphate [cytosol]

237. Arbutin diffusion extracellular to periplasm (ARBTtex)
   Arbutin [extracellular space] <=> Arbutin [periplasm]

238. arbutin transport via PEP:Pyr PTS, periplasmatic (ARBTptspp)
   Arbutin [periplasm] + Phosphoenolpyruvate [cytosol] => Arbutin 6-phosphate [cytosol] + Pyruvate [cytosol]

239. L-arginine diffusion extracellular to periplasm (ARG_Ltex)
   L-arginine [extracellular space] <=> L-arginine [periplasm]

240. Y+Lat2 Utilized Transport, periplasmatic (r1667pp)
   L-arginine [periplasm] + Ornithine [cytosol] <=> L-arginine [cytosol] + Ornithine [periplasm]

241. ornithine transport via ABC system, periplasmatic (ORNabcpp), EC 3.6.3.21
   ATP [cytosol] + Water [cytosol] + Ornithine [periplasm] => ADP [cytosol] + proton [cytosol] + Ornithine [cytosol] + hydrogenphosphate [cytosol]

242. putrescine/ornithine antiporter, periplasmatic (PTRCORNt7pp)
   Ornithine [cytosol] + Putrescine [periplasm] <=> Ornithine [periplasm] + Putrescine [cytosol]

243. Ornithine diffusion extracellular to periplasm (ORNtex)
   Ornithine [extracellular space] <=> Ornithine [periplasm]

244. putrescine excretion (cytosol to extracellular), periplasmatic (PTRCtex2pp)
   Putrescine [cytosol] => Putrescine [periplasm]

245. Putrescine-ABC transport, periplasmatic (PTRCabcpp), EC 3.6.3.31
   ATP [cytosol] + Water [cytosol] + Putrescine [periplasm] => ADP [cytosol] + proton [cytosol] + hydrogenphosphate [cytosol] + Putrescine [cytosol]

246. putrescine transport in via proton symport, periplasmatic (PTRCt2pp)
   proton [periplasm] + Putrescine [periplasm] => proton [cytosol] + Putrescine [cytosol]

247. Putrescine diffusion extracellular to periplasm (PTRCtex)
   Putrescine [extracellular space] <=> Putrescine [periplasm]

248. L-asparagine diffusion extracellular to periplasm (ASN_Ltex)
   L-asparagine [extracellular space] <=> L-asparagine [periplasm]

249. L-asparagine reversible transport via proton symport, periplasmatic (ASNt2rpp)
   L-asparagine [periplasm] + proton [periplasm] <=> L-asparagine [cytosol] + proton [cytosol]

250. arsenite diffusion extracellular to periplasm (ASO3tex)
   arsenite [extracellular space] <=> arsenite [periplasm]

251. arsenite transport via diffusion, periplasmatic (ASO3tpp)
   arsenite [periplasm] <=> arsenite [cytosol]

252. arsenate diffusion extracellular to periplasm (ASO4tex)
   arsenate [extracellular space] <=> arsenate [periplasm]

253. Arsenate transport via permease, periplasmatic (ASO4tpp)
   arsenate [periplasm] <=> arsenate [cytosol]

254. L-aspartate diffusion extracellular to periplasm (ASP_Ltex)
   L-aspartate [extracellular space] <=> L-aspartate [periplasm]

255. L-aspartate transport via ABC system, periplasmatic (ASPabcpp), EC 3.6.3.21
   L-aspartate [periplasm] + ATP [cytosol] + Water [cytosol] => ADP [cytosol] + L-aspartate [cytosol] + proton [cytosol] + hydrogenphosphate [cytosol]

256. Aspartate transport via proton symport (2 H) irreversible, periplasmatic (ASPt2_2ipp)
   L-aspartate [periplasm] + 2 proton [periplasm] => L-aspartate [cytosol] + 2 proton [cytosol]

257. L-asparate transport via proton symport (3 H), periplasmatic (ASPt2_3pp)
   L-aspartate [periplasm] + 3 proton [periplasm] => L-aspartate [cytosol] + 3 proton [cytosol]

258. beta-glucuronidase reaction product export atorvastatin-acid, periplasmatic (ATVACIDtepp)
   atorvastatin-acid [cytosol] => atorvastatin-acid [periplasm]

259. atorvastatin-acid diffusion extracellular to periplasm (ATVACIDtex)
   atorvastatin-acid [extracellular space] <=> atorvastatin-acid [periplasm]

260. atorvastatin-acyl-glucuronide / G2 diffusion extracellular to periplasm (ATVACYLGLUCtex)
   atorvastatin-acyl-glucuronide / G2 [extracellular space] <=> atorvastatin-acyl-glucuronide / G2 [periplasm]

261. Glucuronate transport in via proton symport atorvastatin-acyl-glucuronide / G2, periplasmatic (ATVACYLGLUCt2pp)
   atorvastatin-acyl-glucuronide / G2 [periplasm] + proton [periplasm] => atorvastatin-acyl-glucuronide / G2 [cytosol] + proton [cytosol]

262. atorvastatin-ether-glucuronide -G1 diffusion extracellular to periplasm (ATVETHGLUCtex)
   atorvastatin-ether-glucuronide -G1 [extracellular space] <=> atorvastatin-ether-glucuronide -G1 [periplasm]

263. Glucuronate transport in via proton symport atorvastatin-ether-glucuronide -G1, periplasmatic (ATVETHGLUCt2pp)
   atorvastatin-ether-glucuronide -G1 [periplasm] + proton [periplasm] => atorvastatin-ether-glucuronide -G1 [cytosol] + proton [cytosol]

264. atorvastatin-lactone-ether-glucuronide / G3 diffusion extracellular to periplasm (ATVLACGLUCtex)
   atorvastatin-lactone-ether-glucuronide / G3 [extracellular space] <=> atorvastatin-lactone-ether-glucuronide / G3 [periplasm]

265. Glucuronate transport in via proton symport atorvastatin-lactone-ether-glucuronide / G3, periplasmatic (ATVLACGLUCt2pp)
   atorvastatin-lactone-ether-glucuronide / G3 [periplasm] + proton [periplasm] => atorvastatin-lactone-ether-glucuronide / G3 [cytosol] + proton [cytosol]

266. beta-glucuronidase reaction product export atorvastatin-lactone, periplasmatic (ATVLACtepp)
   atorvastatin-lactone [cytosol] => atorvastatin-lactone [periplasm]

267. atorvastatin-lactone diffusion extracellular to periplasm (ATVLACtex)
   atorvastatin-lactone [extracellular space] <=> atorvastatin-lactone [periplasm]

268. Bis-(P-Hydroxy-Phenyl)-Pyridyl-2-Methane Glucuronide diffusion extracellular to periplasm (BHPM_GLCtex)
   Bis-(P-Hydroxy-Phenyl)-Pyridyl-2-Methane Glucuronide [extracellular space] <=> Bis-(P-Hydroxy-Phenyl)-Pyridyl-2-Methane Glucuronide [periplasm]

269. Glucuronate transport in via proton symport Bis-(P-Hydroxy-Phenyl)-Pyridyl-2-Methane Glucuronide, periplasmatic (BHPM_GLCt2pp)
   Bis-(P-Hydroxy-Phenyl)-Pyridyl-2-Methane Glucuronide [periplasm] + proton [periplasm] => Bis-(P-Hydroxy-Phenyl)-Pyridyl-2-Methane Glucuronide [cytosol] + proton [cytosol]

270. beta-glucuronidase reaction product export (Bis-(P-Hydroxyphenyl)-Pyridyl-2-Methane, periplasmatic (BHPMtepp)
   (Bis-(P-Hydroxyphenyl)-Pyridyl-2-Methane [cytosol] => (Bis-(P-Hydroxyphenyl)-Pyridyl-2-Methane [periplasm]

271. (Bis-(P-Hydroxyphenyl)-Pyridyl-2-Methane diffusion extracellular to periplasm (BHPMtex)
   (Bis-(P-Hydroxyphenyl)-Pyridyl-2-Methane [extracellular space] <=> (Bis-(P-Hydroxyphenyl)-Pyridyl-2-Methane [periplasm]

272. beta-glucuronidase reaction product export BILR 355, periplasmatic (BILR_355tepp)
   BILR 355 [cytosol] => BILR 355 [periplasm]

273. BILR 355 diffusion extracellular to periplasm (BILR_355tex)
   BILR 355 [extracellular space] <=> BILR 355 [periplasm]

274. BILR M10 diffusion extracellular to periplasm (BILR_M10tex)
   BILR M10 [extracellular space] <=> BILR M10 [periplasm]

275. Glucuronate transport in via proton symport BILR M10, periplasmatic (BILR_M10t2pp)
   BILR M10 [periplasm] + proton [periplasm] => BILR M10 [cytosol] + proton [cytosol]

276. BILR M12 diffusion extracellular to periplasm (BILR_M12tex)
   BILR M12 [extracellular space] <=> BILR M12 [periplasm]

277. Glucuronate transport in via proton symport BILR M12, periplasmatic (BILR_M12t2pp)
   BILR M12 [periplasm] + proton [periplasm] => BILR M12 [cytosol] + proton [cytosol]

278. beta-glucuronidase reaction product export BILR M14, periplasmatic (BILR_M14tepp)
   BILR M14 [cytosol] => BILR M14 [periplasm]

279. BILR M14 diffusion extracellular to periplasm (BILR_M14tex)
   BILR M14 [extracellular space] <=> BILR M14 [periplasm]

280. BILR M15 diffusion extracellular to periplasm (BILR_M15tex)
   BILR M15 [extracellular space] <=> BILR M15 [periplasm]

281. Glucuronate transport in via proton symport BILR M15, periplasmatic (BILR_M15t2pp)
   BILR M15 [periplasm] + proton [periplasm] => BILR M15 [cytosol] + proton [cytosol]

282. BILR M16 diffusion extracellular to periplasm (BILR_M16tex)
   BILR M16 [extracellular space] <=> BILR M16 [periplasm]

283. Glucuronate transport in via proton symport BILR M16, periplasmatic (BILR_M16t2pp)
   BILR M16 [periplasm] + proton [periplasm] => BILR M16 [cytosol] + proton [cytosol]

284. beta-glucuronidase reaction product export BILR M7, periplasmatic (BILR_M7tepp)
   BILR M7 [cytosol] => BILR M7 [periplasm]

285. BILR M7 diffusion extracellular to periplasm (BILR_M7tex)
   BILR M7 [extracellular space] <=> BILR M7 [periplasm]

286. Bosentan Glucuronide diffusion extracellular to periplasm (BSN_GLCtex)
   Bosentan Glucuronide [extracellular space] <=> Bosentan Glucuronide [periplasm]

287. Glucuronate transport in via proton symport Bosentan Glucuronide, periplasmatic (BSN_GLCt2pp)
   Bosentan Glucuronide [periplasm] + proton [periplasm] => Bosentan Glucuronide [cytosol] + proton [cytosol]

288. beta-glucuronidase reaction product export Bosentan, periplasmatic (BSNtepp)
   Bosentan [cytosol] => Bosentan [periplasm]

289. Bosentan diffusion extracellular to periplasm (BSNtex)
   Bosentan [extracellular space] <=> Bosentan [periplasm]

290. Biotin diffusion extracellular to periplasm (BTNtex)
   Biotin [extracellular space] <=> Biotin [periplasm]

291. Biotin uptake via permease (reversible), periplasmatic (BTNT5rpp)
   Biotin [periplasm] <=> Biotin [cytosol]

292. butanesulfonate diffusion extracellular to periplasm (BUTSO3tex)
   butanesulfonate [extracellular space] <=> butanesulfonate [periplasm]

293. butanesulfonate transport via ABC system, periplasmatic (BUTSO3abcpp)
   ATP [cytosol] + butanesulfonate [periplasm] + Water [cytosol] => ADP [cytosol] + butanesulfonate [cytosol] + proton [cytosol] + hydrogenphosphate [cytosol]

294. butyrate diffusion extracellular to periplasm (BUTtex)
   Butyrate [extracellular space] <=> Butyrate [periplasm]

295. Butyrate Transport via Proton Symport, Reversible, periplasmatic (BUTt2rpp)
   Butyrate [periplasm] + proton [periplasm] <=> Butyrate [cytosol] + proton [cytosol]

296. Benzoic Acid Glucuronide diffusion extracellular to periplasm (BZ_GLCtex)
   Benzoic Acid Glucuronide [extracellular space] <=> Benzoic Acid Glucuronide [periplasm]

297. Glucuronate transport in via proton symport Benzoic Acid Glucuronide, periplasmatic (BZ_GLCt2pp)
   Benzoic Acid Glucuronide [periplasm] + proton [periplasm] => Benzoic Acid Glucuronide [cytosol] + proton [cytosol]

298. beta-glucuronidase reaction product export Benzoate, periplasmatic (BZtepp)
   benzoate [cytosol] => benzoate [periplasm]

299. benzoate diffusion extracellular to periplasm (BZtex)
   benzoate [extracellular space] <=> benzoate [periplasm]

300. chenodeoxycholate diffusion extracellular to periplasm (C02528tex)
   chenodeoxycholate [extracellular space] <=> chenodeoxycholate [periplasm]

301. Bile acid transport, chenodeoxycholate, periplasmatic (BIACt2pp)
   chenodeoxycholate [periplasm] + proton [periplasm] <=> chenodeoxycholate [cytosol] + proton [cytosol]

302. calcium(2+) diffusion extracellular to periplasm (CA2tex), EC 3.6.3.8
   calcium(2+) [extracellular space] <=> calcium(2+) [periplasm]

303. Calcium transport via proton antiport, irreversible, periplasmatic (CAt4ipp)
   calcium(2+) [periplasm] + proton [cytosol] => calcium(2+) [cytosol] + proton [periplasm]

304. S-carboxy ibuprofen glucuronide diffusion extracellular to periplasm (CARIBUPGLU_Stex)
   S-carboxy ibuprofen glucuronide [extracellular space] <=> S-carboxy ibuprofen glucuronide [periplasm]

305. Glucuronate transport in via proton symport (in),S-carboxy ibuprofen glucuronide, periplasmatic (CARIBUPGLU_St2pp)
   S-carboxy ibuprofen glucuronide [periplasm] + proton [periplasm] => S-carboxy ibuprofen glucuronide [cytosol] + proton [cytosol]

306. beta-glucuronidase reaction product export,S-carboxy ibuprofen, periplasmatic (CARIBUP_Stepp)
   S-carboxy ibuprofen [cytosol] => S-carboxy ibuprofen [periplasm]

307. S-carboxy ibuprofen diffusion extracellular to periplasm (CARIBUP_Stex)
   S-carboxy ibuprofen [extracellular space] <=> S-carboxy ibuprofen [periplasm]

308. Cob(I)alamin diffusion extracellular to periplasm (CBL1tex)
   Cob(I)alamin [extracellular space] <=> Cob(I)alamin [periplasm]

309. Cob(1)alamin transport via ABC system, periplasmatic (CBL1abcpp), EC 3.6.3.33
   ATP [cytosol] + Cob(I)alamin [periplasm] + Water [cytosol] => ADP [cytosol] + Cob(I)alamin [cytosol] + proton [cytosol] + hydrogenphosphate [cytosol]

310. Cobalamin secretion, periplasmatic (CBl1tepp)
   Cob(I)alamin [cytosol] => Cob(I)alamin [periplasm]

311. Cob(II)alamin diffusion extracellular to periplasm (CBL2tex)
   Cob(II)alamin [extracellular space] <=> Cob(II)alamin [periplasm]

312. Cob(II)alamin transport via ABC system, periplasmatic (CBL2abcpp)
   ATP [cytosol] + Cob(II)alamin [periplasm] + Water [cytosol] => ADP [cytosol] + Cob(II)alamin [cytosol] + proton [cytosol] + hydrogenphosphate [cytosol]

313. Carbamazepine Glucuronide diffusion extracellular to periplasm (CBZ_GLCtex)
   Carbamazepine Glucuronide [extracellular space] <=> Carbamazepine Glucuronide [periplasm]

314. Glucuronate transport in via proton symport Carbamazepine Glucuronide, periplasmatic (CBZ_GLCt2pp)
   Carbamazepine Glucuronide [periplasm] + proton [periplasm] => Carbamazepine Glucuronide [cytosol] + proton [cytosol]

315. beta-glucuronidase reaction product export Carbamazepine, periplasmatic (CBZtepp)
   Carbamazepine [cytosol] => Carbamazepine [periplasm]

316. Carbamazepine diffusion extracellular to periplasm (CBZtex)
   Carbamazepine [extracellular space] <=> Carbamazepine [periplasm]

317. cadmium transport out via ABC system, periplasmatic (CD2abc1pp)
   ATP [cytosol] + Cadmium [cytosol] + Water [cytosol] => ADP [cytosol] + Cadmium [periplasm] + proton [cytosol] + hydrogenphosphate [cytosol]

318. Cadmium diffusion extracellular to periplasm (CD2tex)
   Cadmium [extracellular space] <=> Cadmium [periplasm]

319. CD6168 Glucuronide diffusion extracellular to periplasm (CD6168_GLCtex)
   CD6168 Glucuronide [extracellular space] <=> CD6168 Glucuronide [periplasm]

320. Glucuronate transport in via proton symport CD6168 Glucuronide, periplasmatic (CD6168_GLCt2pp)
   CD6168 Glucuronide [periplasm] + proton [periplasm] => CD6168 Glucuronide [cytosol] + proton [cytosol]

321. beta-glucuronidase reaction product export CD6168, periplasmatic (CD6168tepp)
   CD6168 [cytosol] => CD6168 [periplasm]

322. CD6168 diffusion extracellular to periplasm (CD6168tex)
   CD6168 [extracellular space] <=> CD6168 [periplasm]

323. L-cysteinylglycine diffusion extracellular to periplasm (CGLYtex)
   L-cysteinylglycine [extracellular space] <=> L-cysteinylglycine [periplasm]

324. L-cysteinylglycine transport via ABC system, periplasmatic (CGLYabcpp)
   ATP [cytosol] + L-cysteinylglycine [periplasm] + Water [cytosol] => ADP [cytosol] + L-cysteinylglycine [cytosol] + proton [cytosol] + hydrogenphosphate [cytosol]

325. Chloramphenicol 3-Glucuronide diffusion extracellular to periplasm (CHLPHNCL_GLCtex)
   Chloramphenicol 3-Glucuronide [extracellular space] <=> Chloramphenicol 3-Glucuronide [periplasm]

326. Glucuronate transport in via proton symport Chloramphenicol 3-Glucuronide, periplasmatic (CHLPHNCL_GLCt2pp)
   Chloramphenicol 3-Glucuronide [periplasm] + proton [periplasm] => Chloramphenicol 3-Glucuronide [cytosol] + proton [cytosol]

327. beta-glucuronidase reaction product export Chloramphenicol, periplasmatic (CHLPHNCLtepp)
   Chloramphenicol [cytosol] => Chloramphenicol [periplasm]

328. Chloramphenicol diffusion extracellular to periplasm (CHLPHNCLtex)
   Chloramphenicol [extracellular space] <=> Chloramphenicol [periplasm]

329. Cholate diffusion extracellular to periplasm (CHOLATEtex)
   Cholate [extracellular space] <=> Cholate [periplasm]

330. Bile acid transport, cholate, periplasmatic (BIACt1pp)
   Cholate [periplasm] + proton [periplasm] <=> Cholate [cytosol] + proton [cytosol]

331. Choline diffusion extracellular to periplasm (CHOLtex)
   Choline [extracellular space] <=> Choline [periplasm]

332. choline transport via proton symport, reversible, periplasmatic (CHLt2rpp)
   Choline [periplasm] + proton [periplasm] <=> Choline [cytosol] + proton [cytosol]

333. Citrate diffusion extracellular to periplasm (CITtex)
   Citrate [extracellular space] <=> Citrate [periplasm]

334. Citrate transport via succinate antiport, periplasmatic (CITt7pp)
   Citrate [periplasm] + Succinate [cytosol] <=> Citrate [cytosol] + Succinate [periplasm]

335. succinate transport via proton symport (2 H), periplasmatic (SUCCt2_2pp)
   2 proton [periplasm] + Succinate [periplasm] => 2 proton [cytosol] + Succinate [cytosol]

336. Succinate transport via diffusion, periplasmatic (SUCCtpp)
   Succinate [cytosol] <=> Succinate [periplasm]

337. Succintate transport via proton symport (3 H), periplasmatic (SUCCt2_3pp)
   3 proton [periplasm] + Succinate [periplasm] => 3 proton [cytosol] + Succinate [cytosol]

338. Succinate diffusion extracellular to periplasm (SUCCtex)
   Succinate [extracellular space] <=> Succinate [periplasm]

339. Carboxycelecoxib Glucuronide diffusion extracellular to periplasm (CLCXB_C_GLCtex)
   Carboxycelecoxib Glucuronide [extracellular space] <=> Carboxycelecoxib Glucuronide [periplasm]

340. Glucuronate transport in via proton symport Carboxycelecoxib Glucuronide, periplasmatic (CLCXB_C_GLCt2pp)
   Carboxycelecoxib Glucuronide [periplasm] + proton [periplasm] => Carboxycelecoxib Glucuronide [cytosol] + proton [cytosol]

341. beta-glucuronidase reaction product export Carboxycelecoxib, periplasmatic (CLCXB_Ctepp)
   Carboxycelecoxib [cytosol] => Carboxycelecoxib [periplasm]

342. Carboxycelecoxib diffusion extracellular to periplasm (CLCXB_Ctex)
   Carboxycelecoxib [extracellular space] <=> Carboxycelecoxib [periplasm]

343. Celecoxib Glucuronide diffusion extracellular to periplasm (CLCXB_GLCtex)
   Celecoxib Glucuronide [extracellular space] <=> Celecoxib Glucuronide [periplasm]

344. Glucuronate transport in via proton symport Celecoxib Glucuronide, periplasmatic (CLCXB_GLCt2pp)
   Celecoxib Glucuronide [periplasm] + proton [periplasm] => Celecoxib Glucuronide [cytosol] + proton [cytosol]

345. beta-glucuronidase reaction product export Celecoxib, periplasmatic (CLCXBtepp)
   Celecoxib [cytosol] => Celecoxib [periplasm]

346. Celecoxib diffusion extracellular to periplasm (CLCXBtex)
   Celecoxib [extracellular space] <=> Celecoxib [periplasm]

347. beta-glucuronidase reaction product export Clopidogrel Carboxylic Acid, periplasmatic (CLOBI_Ctepp)
   Clopidogrel Carboxylic Acid [cytosol] => Clopidogrel Carboxylic Acid [periplasm]

348. Clopidogrel Carboxylic Acid diffusion extracellular to periplasm (CLOBI_Ctex)
   Clopidogrel Carboxylic Acid [extracellular space] <=> Clopidogrel Carboxylic Acid [periplasm]

349. Clopidogrel Acyl-Beta-D-Glucuronide diffusion extracellular to periplasm (CLOBI_GLCtex)
   Clopidogrel Acyl-Beta-D-Glucuronide [extracellular space] <=> Clopidogrel Acyl-Beta-D-Glucuronide [periplasm]

350. Glucuronate transport in via proton symport Clopidogrel Acyl-Beta-D-Glucuronide, periplasmatic (CLOBI_GLCt2pp)
   Clopidogrel Acyl-Beta-D-Glucuronide [periplasm] + proton [periplasm] => Clopidogrel Acyl-Beta-D-Glucuronide [cytosol] + proton [cytosol]

351. Chloride diffusion extracellular to periplasm (CLtex)
   Chloride [extracellular space] <=> Chloride [periplasm]

352. Major Facilitator(MFS) TCDB:2.A.1.14.6, periplasmatic (r2137pp)
   Chloride [periplasm] <=> Chloride [cytosol]

353. carbon dioxide diffusion extracellular to periplasm (CO2tex)
   Carbon dioxide [extracellular space] <=> Carbon dioxide [periplasm]

354. CO2 Transporter via Diffusion, periplasmatic (CO2tpp)
   Carbon dioxide [periplasm] <=> Carbon dioxide [cytosol]

355. Co2+ diffusion extracellular to periplasm (COBALT2tex)
   Co2+ [extracellular space] <=> Co2+ [periplasm]

356. cobalt transport in/out via permease (no H+), periplasmatic (COBALTt5pp)
   Co2+ [cytosol] <=> Co2+ [periplasm]

357. L-Carnitine diffusion extracellular to periplasm (CRNtex)
   L-Carnitine [extracellular space] <=> L-Carnitine [periplasm]

358. Carnitine/butyrobetaine antiporter, periplasmatic (CRNt7pp)
   L-Carnitine [periplasm] + gamma-butyrobetaine [cytosol] <=> L-Carnitine [cytosol] + gamma-butyrobetaine [periplasm]

359. gamma-butyrobetaine diffusion extracellular to periplasm (GBBTNtex)
   gamma-butyrobetaine [extracellular space] <=> gamma-butyrobetaine [periplasm]

360. beta-glucuronidase reaction product export cerivastatin-M1, periplasmatic (CRVSM1tepp)
   cerivastatin-M1 [cytosol] => cerivastatin-M1 [periplasm]

361. cerivastatin-M1 diffusion extracellular to periplasm (CRVSM1tex)
   cerivastatin-M1 [extracellular space] <=> cerivastatin-M1 [periplasm]

362. beta-glucuronidase reaction product export cerivastatin-M23, periplasmatic (CRVSM23tepp)
   cerivastatin-M23 [cytosol] => cerivastatin-M23 [periplasm]

363. cerivastatin-M23 diffusion extracellular to periplasm (CRVSM23tex)
   cerivastatin-M23 [extracellular space] <=> cerivastatin-M23 [periplasm]

364. cytosine diffusion extracellular to periplasm (CSNtex)
   cytosine [extracellular space] <=> cytosine [periplasm]

365. cytosine transport in via proton symport, periplasmatic (CSNt2pp)
   cytosine [periplasm] + proton [periplasm] => cytosine [cytosol] + proton [cytosol]

366. Cu2+ diffusion extracellular to periplasm (CU2tex)
   Cu2+ [extracellular space] <=> Cu2+ [periplasm]

367. Copper transport via ABC system, periplasmatic (Cuabcpp)
   ATP [cytosol] + Cu2+ [periplasm] + Water [cytosol] => ADP [cytosol] + Cu2+ [cytosol] + proton [cytosol] + hydrogenphosphate [cytosol]

368. Copper export via ATPase, periplasmatic (Cut1pp)
   ATP [cytosol] + Cu2+ [cytosol] + Water [cytosol] => ADP [cytosol] + Cu2+ [periplasm] + proton [cytosol] + hydrogenphosphate [cytosol]

369. cerivastatin-M1-glucuronide diffusion extracellular to periplasm (CVM1GLUCtex)
   cerivastatin-M1-glucuronide [extracellular space] <=> cerivastatin-M1-glucuronide [periplasm]

370. Glucuronate transport in via proton symport cerivastatin-M1-glucuronide, periplasmatic (CVM1GLUCt2pp)
   cerivastatin-M1-glucuronide [periplasm] + proton [periplasm] => cerivastatin-M1-glucuronide [cytosol] + proton [cytosol]

371. cerivastatin-M23-glucuronide diffusion extracellular to periplasm (CVM23GLUCtex)
   cerivastatin-M23-glucuronide [extracellular space] <=> cerivastatin-M23-glucuronide [periplasm]

372. Glucuronate transport in via proton symport cerivastatin-M23-glucuronide, periplasmatic (CVM23GLUCt2pp)
   cerivastatin-M23-glucuronide [periplasm] + proton [periplasm] => cerivastatin-M23-glucuronide [cytosol] + proton [cytosol]